SRR9222422.asm1 (Gibbons-Lab/2021_microbiome_course_data): Cysteine Metabolism
Organism: an organism or community that the file does not name
15 reactions and 15 genes.
The model file names no subsystems; reactions are grouped by the subsystem or pathway that their identifiers have in BiGG, VMH, KEGG or MetaCyc, so a group may be only a fragment of its pathway.

- 3-Sulfino-L-alanine + 2-Oxoglutarate + H+ ⇌ 3-Sulfinopyruvate + L-Glutamate in the cytosol. 3-sulfino-alanine transaminase (irreversible) (EC 2.6.1.1), encoded by k79_48_20.
- Cys Gly + H2O → L-Cysteine + Glycine in the cytosol. Alanyl aminopeptidase (cys-gly) (EC 3.4.11.1, 3.4.11.2, 3.4.11.23, 3.4.13.-, 3.4.13.18), encoded by k79_103_56 or k79_68_36 or k79_81_37 or k79_84_46 or (k79_100_32 and k79_84_46 and k79_87_57).
- L-Cysteine + H2O → Hydrogen sulfide + Ammonium + Pyruvate in the cytosol. Cysteine Desulfhydrase (EC 4.4.1.1, 4.4.1.28, 4.4.1.8), encoded by k79_58_19.
- O-Acetyl-L-serine + Hydrogen sulfide → Acetate + L-Cysteine + H+ in the cytosol. Cysteine synthase (EC 2.5.1.47, 2.5.1.65), encoded by k79_68_133.
- L-Cysteine ⇌ L-Alanine + Sulfur in the cytosol. Cysteine desulfurase, encoded by k79_68_36.
- 2-Oxoglutarate + L-Cysteine → L-Glutamate + Mercaptopyruvate in the cytosol. Cysteine transaminase (EC 2.6.1.1, 2.6.1.3), encoded by k79_48_20 or k79_58_19.
- O-Acetyl-L-serine + Hydrogen sulfide → Acetate + L-Cysteine + H+ in the cytosol. Cysteine synthase (EC 2.5.1.47, 2.5.1.65), encoded by k79_68_133.
- 3-Sulfino-L-alanine + 2-Oxoglutarate + H+ → 3-Sulfinopyruvate + L-Glutamate in the cytosol. ASPA2, encoded by k79_58_19.
- 3'-Phosphoadenylyl sulfate + Reduced thioredoxin → 2 H+ + Adenosine 3',5'-bisphosphate + Sulfite + Oxidized thioredoxin in the cytosol. Phosphoadenylyl-sulfate reductase (thioredoxin) (EC 1.8.4.8), encoded by k79_87_166 or k79_98_9.
- H2O + Adenosine 3',5'-bisphosphate → AMP + Phosphate in the cytosol. 3',5'-bisphosphate nucleotidase (EC 3.1.3.7, 3.1.3.97), encoded by k79_95_48.
- 5 H+ + 3 NADPH + Sulfite → 3 H2O + Hydrogen sulfide + 3 NADP+ in the cytosol. Sulfite reductase (NADPH2) (EC 1.8.1.2), encoded by k79_46_87 and k79_5_54.
- Acetyl-CoA + L-Serine ⇌ O-Acetyl-L-serine + CoA in the cytosol. Serine O-acetyltransferase (EC 2.3.1.30), encoded by k79_0_3.
- O-Acetyl-L-serine + Reduced thioredoxin + Thiosulfate → Acetate + L-Cysteine + H+ + Sulfite + Oxidized thioredoxin in the cytosol. Cysteine synthase  Thiosulfate (EC 2.5.1.47, 2.5.1.49, 4.2.99.8), encoded by k79_68_133.
- O-Acetyl-L-serine + Thiosulfate → Acetate + S-Sulfo-L-cysteine in the cytosol. O-acetyl-L-serine sulfhydrylase (EC 2.5.1.47), encoded by k79_68_133.
- 2 Reduced glutathione + S-Sulfo-L-cysteine → L-Cysteine + Oxidized glutathione + H+ + Sulfite in the cytosol. S-sulfo-L-cysteine sulfite lyase, no gene assigned.

Genes: k79_48_20, k79_68_133, k79_103_56, k79_68_36, k79_81_37, k79_84_46, k79_100_32, k79_87_57, k79_58_19, k79_95_48, k79_87_166, k79_98_9, k79_0_3, k79_46_87, k79_5_54